Path2Models BMID000000141851: Terpenoid backbone biosynthesis
Organism: Opitutus terrae (strain DSM 11246 / PB90-1)
18 reactions and 25 genes.
The model assigns no subsystems; reactions are grouped by the KEGG pathway of their KEGG reaction, so a group may be only a fragment of its pathway. Arrows are two-way because the pipeline did not curate directions.

1. 1-Deoxy-D-xylulose-5-phosphate pyruvate-lyase (carboxylating), EC 2.2.1.7
   H(+) + pyruvate + D-glyceraldehyde 3-phosphate ⇌ CO(2) + 1-deoxy-D-xylulose 5-phosphate(2-)  (intracellular)
   Genes: Oter_2780 or MetaCyc_GHBR_2835_MONOMER
   KEGG R05636

2. 1-Deoxy-D-xylulose-5-phosphate isomeroreductase, EC 1.1.1.267
   H(+) + NADPH + 1-deoxy-D-xylulose 5-phosphate(2-) ⇌ 2-C-methyl-D-erythritol 4-phosphate(2-) + NADP(+)  (intracellular)
   Genes: Oter_4632 or MetaCyc_GHBR_4702_MONOMER
   KEGG R05688

3. CTP: 2-C-Methyl-D-erythritol 4-phosphate cytidylyltransferase, EC 2.7.7.60
   H(+) + diphosphate(3-) + 4-CDP-2-C-methyl-D-erythritol(2-) ⇌ H(+) + 2-C-methyl-D-erythritol 4-phosphate(2-) + CTP(3-)  (intracellular)
   Genes: Oter_0455 or Oter_2440 or Oter_4157 or MetaCyc_GHBR_459_MONOMER or MetaCyc_GHBR_2491_MONOMER or MetaCyc_GHBR_4225_MONOMER
   KEGG R05633

4. dimethyallyl diphosphate:NADP+ oxidoreductase, EC 1.17.1.2
   Dimethylallyl diphosphate + H2O + NADP(+) ⇌ H(+) + NADPH + 1-hydroxy-2-methyl-2-(E)-butenyl 4-diphosphate  (intracellular)
   Genes: Oter_3652 or MetaCyc_GHBR_3717_MONOMER
   KEGG R07219

5. (E)-4-hydroxy-3-methylbut-2-en-1-yl-diphosphate:oxidized ferredoxin oxidoreductase (hydrating), EC 1.17.7.1
   H(+) + 2-C-methyl-D-erythritol 2,4-cyclic diphosphate(2-) + 2 reduced ferredoxin ⇌ 2 oxidized ferredoxin + H2O + 1-hydroxy-2-methyl-2-(E)-butenyl 4-diphosphate  (intracellular)
   Genes: Oter_4634 or MetaCyc_GHBR_4704_MONOMER
   KEGG R08689

6. R08210, EC 1.17.1.2
   Dimethylallyl diphosphate + H2O + NAD(+) ⇌ H(+) + NADH(2-) + 1-hydroxy-2-methyl-2-(E)-butenyl 4-diphosphate  (intracellular)
   Genes: Oter_3652
   KEGG R08210

7. isopentenyl-diphosphate:NAD(P)+ oxidoreductase, EC 1.17.1.2
   H2O + NADP(+) + Isopentenyl diphosphate ⇌ H(+) + NADPH + 1-hydroxy-2-methyl-2-(E)-butenyl 4-diphosphate  (intracellular)
   Genes: Oter_3652 or MetaCyc_GHBR_3717_MONOMER
   KEGG R05884

8. isopentenyl-diphosphate:NAD+ oxidoreductase, EC 1.17.1.2
   H2O + NAD(+) + Isopentenyl diphosphate ⇌ H(+) + NADH(2-) + 1-hydroxy-2-methyl-2-(E)-butenyl 4-diphosphate  (intracellular)
   Genes: Oter_3652
   KEGG R08209

9. 2-trans,6-trans-farnesol:NADP+ 1-oxidoreductase, EC 1.1.1.216
   H(+) + (2E,6E)-farnesal + NADPH ⇌ (2E,6E)-farnesol + NADP(+)  (intracellular)
   KEGG R03264

10. ATP:4-(Cytidine 5'-diphospho)-2-C-methyl-D-erythritol 2-phosphotransferase, EC 2.7.1.148
   H(+) + 4-CDP-2-C-methyl-D-erythritol 2-phosphate + ADP ⇌ 4-CDP-2-C-methyl-D-erythritol(2-) + ATP  (intracellular)
   Genes: Oter_2442 or MetaCyc_GHBR_2493_MONOMER
   KEGG R05634

11. 2-Phospho-4-(cytidine 5'-diphospho)-2-C-methyl-D-erythritol CMP-lyase (cyclizing), EC 4.6.1.12
   4-CDP-2-C-methyl-D-erythritol 2-phosphate ⇌ 2-C-methyl-D-erythritol 2,4-cyclic diphosphate(2-) + CMP  (intracellular)
   Genes: Oter_2439 or MetaCyc_GHBR_2490_MONOMER
   KEGG R05637

12. CAAX protease, EC 3.4.22.-, 3.4.24.84
   H2O + S-Farnesyl protein ⇌ a peptide + Protein C-terminal S-farnesyl-L-cysteine  (intracellular)
   Genes: Oter_2782
   KEGG R09845

13. Isopentenyl-diphosphate delta3-delta2-isomerase, EC 5.3.3.2
   Dimethylallyl diphosphate ⇌ Isopentenyl diphosphate  (intracellular)
   Genes: MetaCyc_GHBR_2427_MONOMER
   KEGG R01123

14. GPPSYN-RXN, EC 2.5.1.1, 2.5.1.10, 2.5.1.29
   Dimethylallyl diphosphate + Isopentenyl diphosphate ⇌ Geranyl diphosphate + diphosphate(3-)  (intracellular)
   Genes: Oter_0570 or Oter_3822
   KEGG R01658

15. Geranyl-diphosphate:isopentenyl-diphosphate geranyltrans-transferase, EC 2.5.1.1, 2.5.1.10, 2.5.1.29
   Geranyl diphosphate + Isopentenyl diphosphate ⇌ diphosphate(3-) + Farnesyl diphosphate  (intracellular)
   Genes: Oter_0570 or Oter_3822
   KEGG R02003

16. (2E,6E)-farnesyl-diphosphate:isopentenyl-diphosphate cistransferase (adding 8 isopentenyl units), EC 2.5.1.31
   Farnesyl diphosphate + 8 Isopentenyl diphosphate ⇌ 8 diphosphate(3-) + Undecaprenyl diphosphate  (intracellular)
   Genes: Oter_1923 or MetaCyc_GHBR_1962_MONOMER
   KEGG R06447

17. trans,trans-Farnesyl-diphosphate:isopentenyl-diphosphate farnesyltranstransferase, EC 2.5.1.29
   Farnesyl diphosphate + Isopentenyl diphosphate ⇌ diphosphate(3-) + Geranylgeranyl diphosphate  (intracellular)
   Genes: Oter_0570 or Oter_3822
   KEGG R02061

18. (2E,6E)-farnesyl-diphosphate:isopentenyl-diphosphate farnesyltranstransferase (adding 5 isopentenyl units), EC 2.5.1.90
   Farnesyl diphosphate + 5 Isopentenyl diphosphate ⇌ 5 diphosphate(3-) + all-trans-Octaprenyl diphosphate  (intracellular)
   Genes: Oter_0636
   KEGG R09248